Path2Models BMID000000140234: Lysine biosynthesis
Organism: Variovorax paradoxus (strain S110)
16 reactions and 23 genes.
The model assigns no subsystems; reactions are grouped by the KEGG pathway of their KEGG reaction, so a group may be only a fragment of its pathway. Arrows are two-way because the pipeline did not curate directions.

- ATP + L-aspartate(1-) <=> 4-phosphonato-L-aspartic acid(2-) + ADP in the intracellular. ATP:L-aspartate 4-phosphotransferase (EC 2.7.2.4), encoded by Vapar_3086. KEGG R00480.
- H(+) + 4-phosphonato-L-aspartic acid(2-) + NADPH <=> L-aspartate 4-semialdehyde + NADP(+) + phosphate in the intracellular. L-Aspartate-4-semialdehyde:NADP+ oxidoreductase (phosphorylating) (EC 1.2.1.11), encoded by Vapar_1419. KEGG R02291.
- H(+) + NADH(2-) + L-aspartate 4-semialdehyde <=> L-homoserine zwitterion + NAD(+) in the intracellular. L-Homoserine:NAD+ oxidoreductase (EC 1.1.1.3), encoded by Vapar_1831. KEGG R01773.
- H(+) + L-aspartate 4-semialdehyde + NADPH <=> L-homoserine zwitterion + NADP(+) in the intracellular. L-homoserine:NADP+ oxidoreductase (EC 1.1.1.3), encoded by Vapar_1831. KEGG R01775.
- H(+) + NADPH + (S)-2,3-dihydrodipicolinate <=> (S)-2,3,4,5-tetrahydrodipicolinate(2-) + NADP(+) in the intracellular. 2,3,4,5-Tetrahydrodipicolinate:NADP+ oxidoreductase (EC 1.3.1.26), encoded by Vapar_0408. KEGG R04199.
- H(+) + NADH(2-) + (S)-2,3-dihydrodipicolinate <=> (S)-2,3,4,5-tetrahydrodipicolinate(2-) + NAD(+) in the intracellular. 2,3,4,5-Tetrahydrodipicolinate:NAD+ oxidoreductase (EC 1.3.1.26), encoded by Vapar_0408. KEGG R04198.
- H2O + (S)-2,3,4,5-tetrahydrodipicolinate(2-) + succinyl-CoA(5-) <=> CoA + L-2-succinylamino-6-oxoheptanedioate(3-) in the intracellular. Succinyl-CoA:2,3,4,5-tetrahydropyridine-2,6-dicarboxylate N-succinyltransferase (EC 2.3.1.117), encoded by Vapar_2719. KEGG R04365.
- L-2-succinylamino-6-oxoheptanedioate(3-) + L-glutamate <=> N-(3-carboxylatopropionyl)-LL-2,6-diaminopimelate(2-) + 2-oxoglutarate in the intracellular. N-Succinyl-L-2,6-diaminoheptanedioate:2-oxoglutarate amino-transferase (EC 2.6.1.17), encoded by Vapar_2720. KEGG R04475.
- 2-oxoglutarate + L-2-aminoadipate <=> 2-oxoadipate(2-) + L-glutamate in the intracellular. L-2-aminoadipate:2-oxoglutarate aminotransferase (EC 2.6.1.39), encoded by Vapar_0745. KEGG R01939.
- succinate(2-) + (2S,6S)-2,6-diaminopimelic acid dizwitterion <=> N-(3-carboxylatopropionyl)-LL-2,6-diaminopimelate(2-) + H2O in the intracellular. N-Succinyl-LL-2,6-diaminoheptanedioate amidohydrolase (EC 3.5.1.18), encoded by Vapar_2717. KEGG R02734.
- pyruvate + L-aspartate 4-semialdehyde <=> H(+) + H2O + (4S)-4-hydroxy-2,3,4,5-tetrahydro-(2S)-dipicolinate in the intracellular. L-aspartate-4-semialdehyde hydro-lyase [adding pyruvate and cyclizing; (2S,4S)-4-hydroxy-2,3,4,5-tetrahydrodipicolinate-forming] (EC 4.3.3.-, 4.3.3.7), encoded by Vapar_1052 or Vapar_1836 or Vapar_3432 or Vapar_5222 or Vapar_5532 or Vapar_5604 or Vapar_5676 or Vapar_6033 or Vapar_6264. KEGG R10147.
- H(+) + UDP-N-acetylmuramoyl-L-alanyl-D-glutamyl-6-carboxy-L-lysyl-D-alanyl-D-alanine + ADP + phosphate <=> UDP-N-acetylmuramoyl-L-alanyl-D-gamma-glutamyl-meso-2,6-diaminoheptanedioate(4-) + ATP + D-alanyl-D-alanine in the intracellular. UDP-N-acetylmuramoyl-L-alanyl-D-glutamyl-meso-2,6-diaminoheptanedioate:D-alanyl-D-alanine ligase(ADP-forming) (EC 6.3.2.10, 6.3.2.15), encoded by Vapar_0915. KEGG R04617.
- H(+) + UDP-N-acetylmuramoyl-L-alanyl-D-gamma-glutamyl-meso-2,6-diaminoheptanedioate(4-) + ADP + phosphate <=> ATP + meso-2,6-diaminopimelic acid dizwitterion + UDP-N-acetylmuramoyl-L-alanyl-D-glutamate(4-) in the intracellular. UDP-N-acetylmuramoyl-L-alanyl-D-glutamate:(L)-meso-2,6-diaminoheptanedioate gamma-ligase (ADP-forming) (EC 6.3.2.13), encoded by Vapar_0914. KEGG R02788.
- (2S,6S)-2,6-diaminopimelic acid dizwitterion <=> meso-2,6-diaminopimelic acid dizwitterion in the intracellular. LL-2,6-Diaminoheptanedioate 2-epimerase (EC 5.1.1.7), encoded by Vapar_0899. KEGG R02735.
- H(+) + meso-2,6-diaminopimelic acid dizwitterion <=> CO(2) + L-lysinium(1+) in the intracellular. meso-2,6-diaminoheptanedioate carboxy-lyase (L-lysine-forming) (EC 4.1.1.20), encoded by Vapar_1136. KEGG R00451.
- H2O + but-1-ene-1,2,4-tricarboxylate <=> (2R)-homocitrate in the intracellular. 2-Hydroxybutane-1,2,4-tricarboxylate hydro-lyase (EC 4.2.1.114, 4.2.1.36, 4.2.1.79), encoded by Vapar_1440 or Vapar_6188. KEGG R03444.